L-leucine degradation III in Serinicoccus marinus
Subsystem of Serinicoccus-marinus (paromita98/RECONSTRUCTION-OF-GENOME-SCALE-METABOLIC-MODEL), a genome-scale metabolic model of Serinicoccus marinus. It holds 21 reactions and 3 genes.

reaction | equation | compartment | EC | gene rule | PMID
rxn00543_c0: Ethanol:NAD+ oxidoreductase | NAD + Ethanol ⇌ H+ + NADH + Acetaldehyde | cytosol | 1.1.1.1 | - | -
rxn00763_c0: Glycerol:NAD+ oxidoreductase | NAD + Glycerol ⇌ H+ + NADH + D-Glyceraldehyde | cytosol | 1.1.1.21, 1.1.1.139 | NZ_CP043808_1_1669640_1670455 or NZ_CP043808_1_2818949_2818134 | -
rxn00806_c0: L-Leucine:2-oxoglutarate aminotransferase | 2-Oxoglutarate + L-Leucine ⇌ L-Glutamate + 4MOP | cytosol | 2.6.1.42 | NZ_CP043808_1_712920_713936 | -
rxn00903_c0: L-Valine:2-oxoglutarate aminotransferase | 2-Oxoglutarate + L-Valine ⇌ L-Glutamate + 3-Methyl-2-oxobutanoate | cytosol | 2.6.1.42 | NZ_CP043808_1_712920_713936 | -
rxn01575_c0: L-Isoleucine:2-oxoglutarate aminotransferase | 2-Oxoglutarate + L-Isoleucine ⇌ L-Glutamate + 3MOP | cytosol | 2.6.1.42 | NZ_CP043808_1_712920_713936 | -
rxn02748_c0: (3S)-3-Methyl-2-oxopentanoate carboxy-lyase | H+ + 3MOP → CO2 + 2-Methylbutanal | cytosol | 4.1.1.72 | - | -
rxn01530_c0: Retinol:NAD+ oxidoreductase | NAD + Retinol ⇌ H+ + NADH + Retinal | cytosol | 1.1.1.1 | - | -
rxn01710_c0: Propane-1,3-diol:NAD+ 1-oxidoreductase | H+ + NADH + Propanal ⇌ NAD + Optal | cytosol | 1.1.1.1 | - | -
rxn01902_c0: Phenylethylalcohol:NAD+ oxidoreductase | NAD + 2-phenylethanol ⇌ H+ + NADH + alpha-Tolualdehyde | cytosol | 1.1.1.1 | - | -
rxn02996_c0: 4-Hydroxyphenylethanol:NAD+ oxidoreductase | NAD + Tyrosol ⇌ H+ + NADH + 4-Hydroxyphenylacetaldehyde | cytosol | 1.1.1.1 | - | -
rxn03282_c0: rxn03282 | NAD + 5beta-Cholestane-3alpha,7alpha,26-triol ⇌ H+ + NADH + 3alpha,7alpha-Dihydroxy-5beta-cholestan-26-al | cytosol | 1.1.1.1 | - | -
rxn03333_c0: 3,4-Dihydroxyphenylethyleneglycol:NAD+ oxidoreductase | NAD + 3,4-Dihydroxyphenylethyleneglycol ⇌ H+ + NADH + 3,4-Dihydroxymandelaldehyde | cytosol | 1.1.1.1 | - | -
rxn03955_c0: 3-Methylbutanol:NAD(P) oxidoreductase | NAD + Isoamyl alcohol ⇌ H+ + NADH + 3-Methylbutanal | cytosol | 1.1.1.1 | - | -
rxn04726_c0: 1-hydroxymethylnaphthalene:NAD+ oxidoreductase | NAD + 1-Naphthalenemethanol ⇌ H+ + NADH + 1-Naphthaldehyde | cytosol | 1.1.1.1 | - | -
rxn04736_c0: (2-naphthyl)methanol:NAD+ oxidoreductase | NAD + (2-Naphthyl)methanol ⇌ H+ + NADH + 2-Naphthaldehyde | cytosol | 1.1.1.1 | - | -
rxn04908_c0: Trichloroethanol:NAD+ oxidoreductase | H+ + NADH + Chloral hydrate → H2O + NAD + Trichloroethanol | cytosol | 1.1.1.1 | - | -
rxn11809_c0: alcophosphamide:NAD+ oxidoreductase | H+ + NADH + Aldophosphamide ⇌ NAD + Alcophosphamide | cytosol | 1.1.1.1 | - | -
rxn11834_c0: 2-phenyl-1,3-propanediol monocarbamate:NAD+ oxidoreductase | NAD + 2-Phenyl-1,3-propanediol monocarbamate ⇌ H+ + NADH + 3-Carbamoyl-2-phenylpropionaldehyde | cytosol | 1.1.1.1 | - | -
rxn11838_c0: 4-hydroxy-5-phenyltetrahydro-1,3-oxazin-2-one:NAD+ oxidoreductase | NAD + 4-Hydroxy-5-phenyltetrahydro-1,3-oxazin-2-one ⇌ H+ + NADH + 5-Phenyl-1,3-oxazinane-2,4-dione | cytosol | 1.1.1.1 | - | -
rxn14054_c0: trans-3-Chloro-2-propene-1-ol:NAD+ oxidoreductase | NAD + trans-3-Chloro-2-propene-1-ol ⇌ H+ + NADH + 3-Chloroallyl aldehyde | cytosol | 1.1.1.1 | - | -
rxn14089_c0: cis-3-Chloro-2-propene-1-ol:NAD+ oxidoreductase | NAD + cis-3-Chloro-2-propene-1-ol ⇌ H+ + NADH + cis-3-Chloroallyl aldehyde | cytosol | 1.1.1.1 | - | -

Genes: NZ_CP043808_1_1669640_1670455, NZ_CP043808_1_2818949_2818134, NZ_CP043808_1_712920_713936